One subsystem of PJ (cumbof/muODE), a genome-scale metabolic model of an organism or community that the file does not name: 3 reactions and 1 gene.

1. rxn04674, EC 2.1.1.163
   S-Adenosyl-L-methionine + Demethylphylloquinone -> H+ + S-Adenosyl-homocysteine + Vitamin K1  (cytosol)
   Genes: CP102285_1_408

2. S-adenosylmethione:2-demthylmenaquinole methyltransferase (menaquinone 8), EC 2.1.1.163
   S-Adenosyl-L-methionine + 2-Demethylmenaquinol 8 -> H+ + S-Adenosyl-homocysteine + Menaquinol 8  (cytosol)
   Genes: CP102285_1_408

3. RXN-9220, EC 2.1.1.163
   S-Adenosyl-L-methionine + 2-[(2E,6E,10E,14E,18E)-3,7,11,15,19,23-hexamethyltetracosa-2,6,10,14,18,22-hexaen-1-yl]naphthalene-1,4-diol -> H+ + S-Adenosyl-homocysteine + Menaquinol6  (cytosol)
   Genes: CP102285_1_408

Subsystem: menaquinol-8 biosynthesis